One subsystem of AGORA2 Enterococcus faecium 841V03, a genome-scale metabolic model of Enterococcus faecium 841V03, version 2.01: 12 reactions and 18 genes.

reaction | equation | compartment | EC | gene rule | PMID
S-adenosylhomocysteine nucleosidase reversible | S-Adenosyl-L-homocysteine + H2O ⇌ Adenine + S-Ribosyl-L-homocysteine | cytosol | 3.2.2.9 | SEU_RS06100 and SEU_RS06100 | -
S-ribosylhomocysteine cleavage enzyme | S-Ribosyl-L-homocysteine → 4,5-dihydroxy-2,3-pentanedione + L-homocysteine | cytosol | 4.4.1.21 | SEU_RS05795 | -
Cystathionine Beta-Synthase | L-homocysteine + L-serine → L-cystathionine + H2O | cytosol | 4.2.1.22 | 1157425.3.1793_5.peg or 1157425.3.803_8.peg | -
Cystathionine G-Lyase | L-cystathionine + H2O → 2-Oxobutanoate + L-cysteine + Ammonium | cytosol | 4.4.1.1 | SEU_RS05800 | -
Cysteine Desulfhydrase | L-cysteine + H2O → Hydrogen sulfide + Ammonium + Pyruvate | cytosol | 4.4.1.1 | SEU_RS05800 or SEU_RS16095 | -
cysteine synthase | O-Acetyl-L-serine + Hydrogen sulfide → Acetate + L-cysteine + H+ | cytosol | 2.5.1.47 | 1157425.3.1793_5.peg or 1157425.3.803_8.peg | -
cysteine synthase (Thiosulfate) | O-Acetyl-L-serine + Reduced thioredoxin + thiosulfate(2-) ⇌ Acetate + L-cysteine + H+ + Sulfite + Oxidized thioredoxin | cytosol | 2.5.1.47 | SEU_RS10445 | -
L-methionine-S-oxide reductase, reversible | L-Methionine Sulfoxide + Reduced thioredoxin ⇌ H2O + L-methionine + Oxidized thioredoxin | cytosol | 1.8.4.13, 1.8.4.14 | SEU_RS14480 or SEU_RS11345 or SEU_RS04715 | -
Methionine Adenosyltransferase | ATP + H2O + L-methionine → S-Adenosyl-L-methionine + phosphate + Diphosphate | cytosol | 2.5.1.6 | SEU_RS05470 | -
5 methyltetrahydropteroyltriglutamate homocysteine S methyltransferase | 5 Methyltetrahydropteroyltri L glutamate + L-homocysteine → L-methionine + Tetrahydropteroyltri L glutamate | cytosol | 2.1.1.14 | 1157425.3.1011_20.peg or 1157425.3.1493_20.peg | -
Serine acetyltransferase (EC 2.3.1.30) | Acetyl-CoA + L-serine → O-Acetyl-L-serine + CoA | cytosol | 2.3.1.30 | 1157425.3.2559_1.peg or 1157425.3.2580_2.peg or 1157425.3.810_3.peg | -
L-Serine Ammonia-Lyase Ec:4.3.1.17 | L-serine → Ammonium + Pyruvate | cytosol | 4.3.1.17 | SEU_RS15140 and SEU_RS15145 | -

Genes: SEU_RS06100, SEU_RS05800, SEU_RS16095, 1157425.3.1793_5.peg, 1157425.3.803_8.peg, SEU_RS10445, SEU_RS05470, SEU_RS14480, SEU_RS11345, SEU_RS04715, 1157425.3.1011_20.peg, 1157425.3.1493_20.peg, SEU_RS05795, 1157425.3.2559_1.peg, 1157425.3.2580_2.peg, 1157425.3.810_3.peg, SEU_RS15140, SEU_RS15145

Subsystem: Methionine and cysteine metabolism